Path2Models BMID000000140695: Biosynthesis of type II polyketide products
Organism: Erysipelothrix rhusiopathiae (strain Fujisawa)
1 reaction and 1 gene.
The model assigns no subsystems; reactions are grouped by the KEGG pathway of their KEGG reaction, so a group may be only a fragment of its pathway. Arrows are two-way because the pipeline did not curate directions.

reaction | equation | compartment | EC | gene rule | PMID
FMNH2:NAD+ oxidoreductase | 2 H(+) + NADH(2-) + flavin mononucleotide <=> FMNH2 + NAD(+) | intracellular | 1.5.1.-, 1.5.1.29, 1.5.1.39, 1.5.1.41, 1.5.1.42 | ERH_RS07795 [ERH_1516] | -